Biosynthesis of amino acids - Sutterella megalosphaeroides
KEGG pathway sutt01230
Organism: Sutterella megalosphaeroides (Prokaryotes > Bacteria > Betaproteobacteria > Sutterella)
Genes are placed on KEGG's reference pathway by orthology. The organism may not use every step.
Only part of this genome's gene assignments is listed here.
Class: Pathway map

## Phenylalanine biosynthesis, chorismate => phenylpyruvate => phenylalanine (module M00024, complete in this genome)
(1) Chorismate <=> Prephenate (R01715, EC 5.4.99.5). Catalysed by chorismate mutase / prephenate dehydrogenase: SUTMEG_09480.
(2) Prephenate => Phenylpyruvate. Prephenate <=> Phenylpyruvate + H2O + CO2 (R01373, EC 4.2.1.51, 4.2.1.91). Catalysed by cyclohexadienyl dehydratase: SUTMEG_05340.
(3) Phenylpyruvate => L-Phenylalanine. L-Phenylalanine + 2-Oxoglutarate <=> Phenylpyruvate + L-Glutamate (R00694, EC 2.6.1.57, 2.6.1.9). Catalysed by histidinol-phosphate aminotransferase: SUTMEG_11290; aromatic-amino-acid transaminase: aspC (SUTMEG_13210).

## Tyrosine biosynthesis, chorismate => HPP => tyrosine (module M00025, complete in this genome)
(1) Chorismate => Prephenate. Reaction R01715 (SUTMEG_09480), as in step 1 of module M00024.
(2) Prephenate => 3-(4-Hydroxyphenyl)pyruvate. Prephenate + NAD+ <=> 3-(4-Hydroxyphenyl)pyruvate + CO2 + NADH + H+ (R01728, EC 1.3.1.12). Catalysed by chorismate mutase / prephenate dehydrogenase: SUTMEG_09480.
(3) 3-(4-Hydroxyphenyl)pyruvate => L-Tyrosine. L-Tyrosine + 2-Oxoglutarate <=> 3-(4-Hydroxyphenyl)pyruvate + L-Glutamate (R00734, EC 2.6.1.57, 2.6.1.9). Catalysed by histidinol-phosphate aminotransferase: SUTMEG_11290; aromatic-amino-acid transaminase: aspC.

## Proline biosynthesis, glutamate => proline (module M00015, complete in this genome)
(1) L-Glutamate => L-Glutamyl 5-phosphate. ATP + L-Glutamate <=> ADP + L-Glutamyl 5-phosphate (R00239, EC 2.7.2.11). Catalysed by glutamate 5-kinase: proB (SUTMEG_04140).
(2) L-Glutamyl 5-phosphate => L-Glutamate 5-semialdehyde. L-Glutamate 5-semialdehyde + Orthophosphate + NADP+ <=> L-Glutamyl 5-phosphate + NADPH + H+ (R03313, EC 1.2.1.41). Catalysed by glutamate-5-semialdehyde dehydrogenase: proA (SUTMEG_06140).
(3) L-Glutamate 5-semialdehyde => (S)-1-Pyrroline-5-carboxylate. L-Glutamate 5-semialdehyde <=> (S)-1-Pyrroline-5-carboxylate + H2O (R03314). Non-enzymatic.
(4) (S)-1-Pyrroline-5-carboxylate => L-Proline. L-Proline + NADP+ <=> (S)-1-Pyrroline-5-carboxylate + NADPH + H+ (R01251, EC 1.5.1.2). Catalysed by pyrroline-5-carboxylate reductase: proC (SUTMEG_05980).

## Arginine biosynthesis, ornithine => arginine (module M00844, complete in this genome)
(1) Carbamoyl phosphate + L-Ornithine => L-Citrulline. Carbamoyl phosphate + L-Ornithine <=> Orthophosphate + L-Citrulline (R01398, EC 2.1.3.3). Catalysed by ornithine carbamoyltransferase: argF (SUTMEG_12350).
(2) L-Citrulline + L-Aspartate => N-(L-Arginino)succinate. ATP + L-Citrulline + L-Aspartate <=> AMP + Diphosphate + N-(L-Arginino)succinate (R01954, EC 6.3.4.5). Catalysed by argininosuccinate synthase: argG (SUTMEG_06230).
(3) N-(L-Arginino)succinate => L-Arginine + Fumarate. N-(L-Arginino)succinate <=> Fumarate + L-Arginine (R01086, EC 4.3.2.1). Catalysed by argininosuccinate lyase: argH_1 (SUTMEG_05040), SUTMEG_05600, argH_2 (SUTMEG_06720).

## Glycolysis, core module involving three-carbon compounds (module M00002, partly present)
(1) Glycerone phosphate <=> D-Glyceraldehyde 3-phosphate. D-Glyceraldehyde 3-phosphate <=> Glycerone phosphate (R01015, EC 5.3.1.1). Catalysed by triosephosphate isomerase (TIM): tpiA (SUTMEG_18760).
(2) D-Glyceraldehyde 3-phosphate <=> 3-Phospho-D-glyceroyl phosphate. D-Glyceraldehyde 3-phosphate + Orthophosphate + NAD+ <=> 3-Phospho-D-glyceroyl phosphate + NADH + H+ (R01061, EC 1.2.1.12). Catalysed by glyceraldehyde 3-phosphate dehydrogenase (phosphorylating): gap (SUTMEG_04430).
(3) 3-Phospho-D-glyceroyl phosphate <=> 3-Phospho-D-glycerate. ATP + 3-Phospho-D-glycerate <=> ADP + 3-Phospho-D-glyceroyl phosphate (R01512, EC 2.7.2.3). Catalysed by phosphoglycerate kinase: pgk (SUTMEG_04440).
(4) 3-Phospho-D-glycerate <=> 2-Phospho-D-glycerate. 2-Phospho-D-glycerate <=> 3-Phospho-D-glycerate (R01518, EC 5.4.2.12). Catalysed by 2,3-bisphosphoglycerate-independent phosphoglycerate mutase: gpmI (SUTMEG_16210).
(5) 2-Phospho-D-glycerate <=> Phosphoenolpyruvate. 2-Phospho-D-glycerate <=> Phosphoenolpyruvate + H2O (R00658, EC 4.2.1.11). Catalysed by enolase 1/2/3: eno (SUTMEG_06270).
(6) Phosphoenolpyruvate => Pyruvate. Reaction R00200.

## Pentose phosphate pathway, non-oxidative phase, fructose-6P => ribose-5P (module M00007, partly present)
(1) D-Fructose 6-phosphate + D-Glyceraldehyde 3-phosphate <=> D-Erythrose 4-phosphate + D-Xylulose 5-phosphate (R01067, EC 2.2.1.1). Catalysed by transketolase: tktA (SUTMEG_04420).
(2) D-Erythrose 4-phosphate + D-Fructose 6-phosphate <=> Sedoheptulose 7-phosphate + D-Glyceraldehyde 3-phosphate. Reaction R08575.
(3) Sedoheptulose 7-phosphate + D-Glyceraldehyde 3-phosphate <=> D-Ribose 5-phosphate + D-Xylulose 5-phosphate (R01641, EC 2.2.1.1). Catalysed by transketolase: tktA.
(4) D-Xylulose 5-phosphate <=> D-Ribulose 5-phosphate. D-Ribulose 5-phosphate <=> D-Xylulose 5-phosphate (R01529, EC 5.1.3.1). Catalysed by ribulose-phosphate 3-epimerase: rpe (SUTMEG_03460).
(5) D-Ribulose 5-phosphate <=> D-Ribose 5-phosphate. D-Ribose 5-phosphate <=> D-Ribulose 5-phosphate (R01056, EC 5.3.1.6). Catalysed by ribose 5-phosphate isomerase A: rpiA (SUTMEG_05400).

## Isoleucine biosynthesis, pyruvate => 2-oxobutanoate (module M00535, partly present)
(1) Pyruvate => (R)-2-Methylmalate. Reaction R07399.
(2) (R)-2-Methylmalate => 2-Methylmaleate. (R)-2-Methylmalate <=> 2-Methylmaleate + H2O (R03896, EC 4.2.1.35). Catalysed by 3-isopropylmalate/(R)-2-methylmalate dehydratase large subunit: leuC (SUTMEG_17260); 3-isopropylmalate/(R)-2-methylmalate dehydratase small subunit: leuD (SUTMEG_17270).
(3) 2-Methylmaleate => D-erythro-3-Methylmalate. 2-Methylmaleate + H2O <=> D-erythro-3-Methylmalate (R03898, EC 4.2.1.35). Catalysed by 3-isopropylmalate/(R)-2-methylmalate dehydratase large subunit: leuC; 3-isopropylmalate/(R)-2-methylmalate dehydratase small subunit: leuD.
(4) D-erythro-3-Methylmalate => 2-Oxobutanoate. 2-Oxobutanoate + CO2 + NADH + H+ <=> D-erythro-3-Methylmalate + NAD+ (R00994, EC 1.1.1.85). Catalysed by 3-isopropylmalate dehydrogenase: leuB (SUTMEG_17250).

## Serine biosynthesis, glycerate-3P => serine (module M00020, partly present)
(1) 3-Phospho-D-glycerate <=> 3-Phosphonooxypyruvate. Reaction R01513.
(2) 3-Phosphonooxypyruvate <=> O-Phospho-L-serine. O-Phospho-L-serine + 2-Oxoglutarate <=> 3-Phosphonooxypyruvate + L-Glutamate (R04173, EC 2.6.1.52). Catalysed by phosphoserine aminotransferase: serC (SUTMEG_20380).
(3) O-Phospho-L-serine => L-Serine. O-Phospho-L-serine + H2O <=> L-Serine + Orthophosphate (R00582, EC 3.1.3.3). Catalysed by phosphoserine phosphatase: SUTMEG_07960.

## Further reactions
- (R)-2,3-Dihydroxy-3-methylbutanoate => 3-Methyl-2-oxobutanoic acid. (R)-2,3-Dihydroxy-3-methylbutanoate <=> 3-Methyl-2-oxobutanoic acid + H2O (R04441, EC 4.2.1.9). Catalysed by dihydroxy-acid dehydratase: ilvD (SUTMEG_08020).
- (R)-2,3-Dihydroxy-3-methylpentanoate => (S)-3-Methyl-2-oxopentanoic acid. (R)-2,3-Dihydroxy-3-methylpentanoate <=> (S)-3-Methyl-2-oxopentanoic acid + H2O (R05070, EC 4.2.1.9). Catalysed by dihydroxy-acid dehydratase: ilvD.
- LL-2,6-Diaminoheptanedioate <=> meso-2,6-Diaminoheptanedioate (R02735, EC 5.1.1.7). Catalysed by diaminopimelate epimerase: dapF (SUTMEG_01260).
- meso-2,6-Diaminoheptanedioate => L-Lysine. meso-2,6-Diaminoheptanedioate <=> L-Lysine + CO2 (R00451, EC 4.1.1.20). Catalysed by diaminopimelate decarboxylase: lysA (SUTMEG_03200).
- L-Cystathionine => L-Homocysteine. L-Cystathionine + H2O <=> L-Homocysteine + Ammonia + Pyruvate (R01286, EC 4.4.1.13). Catalysed by cysteine-S-conjugate beta-lyase: cblA2 (SUTMEG_08010).
- L-Glutamate => N-Acetyl-L-glutamate. Acetyl-CoA + L-Glutamate <=> CoA + N-Acetyl-L-glutamate (R00259, EC 2.3.1.1). Catalysed by glutamate N-acetyltransferase / amino-acid N-acetyltransferase: SUTMEG_04050.
- 3-Dehydroquinate => 3-Dehydroshikimate. 3-Dehydroquinate <=> 3-Dehydroshikimate + H2O (R03084, EC 4.2.1.10). Catalysed by 3-dehydroquinate dehydratase I: quiB (SUTMEG_08680).
- L-Methionine => S-Adenosyl-L-methionine. Orthophosphate + Diphosphate + S-Adenosyl-L-methionine <=> ATP + L-Methionine + H2O (R00177, EC 2.5.1.6). Catalysed by S-adenosylmethionine synthetase: metK (SUTMEG_01290).
- N-Acetylornithine => L-Ornithine. N-Acetylornithine + L-Glutamate <=> L-Ornithine + N-Acetyl-L-glutamate (R02282, EC 2.3.1.35). Catalysed by glutamate N-acetyltransferase / amino-acid N-acetyltransferase: SUTMEG_04050.
- O-Phospho-L-homoserine => L-Threonine. O-Phospho-L-homoserine + H2O <=> L-Threonine + Orthophosphate (R01466, EC 4.2.3.1). Catalysed by threonine synthase: SUTMEG_11880, thrC (SUTMEG_19170).
- D-Fructose 1,6-bisphosphate <=> D-Glyceraldehyde 3-phosphate. D-Fructose 1,6-bisphosphate <=> Glycerone phosphate + D-Glyceraldehyde 3-phosphate (R01068, EC 4.1.2.13). Catalysed by fructose-bisphosphate aldolase, class II: cbbA (SUTMEG_20470).
- Prephenate => L-Arogenate. Oxaloacetate + L-Arogenate <=> L-Aspartate + Prephenate (R01731, EC 2.6.1.57). Catalysed by aromatic-amino-acid transaminase: aspC.
- Oxaloacetate + Acetyl-CoA => Citrate. Citrate + CoA <=> Acetyl-CoA + H2O + Oxaloacetate (R00351, EC 2.3.3.1). Catalysed by citrate synthase: gltA (SUTMEG_18360).
- L-Arogenate => L-Phenylalanine. L-Arogenate <=> L-Phenylalanine + H2O + CO2 (R00691, EC 4.2.1.51, 4.2.1.91). Catalysed by cyclohexadienyl dehydratase: SUTMEG_05340.
- L-Serine => O-Acetyl-L-serine. L-Serine + Acetyl-CoA <=> O-Acetyl-L-serine + CoA (R00586, EC 2.3.1.30). Catalysed by serine O-acetyltransferase: SUTMEG_07990.
- D-Ribose 5-phosphate => 5-Phospho-alpha-D-ribose 1-diphosphate. ATP + D-Ribose 5-phosphate <=> AMP + 5-Phospho-alpha-D-ribose 1-diphosphate (R01049, EC 2.7.6.1). Catalysed by ribose-phosphate pyrophosphokinase: prs (SUTMEG_00990).
- 3-(Imidazol-4-yl)-2-oxopropyl phosphate => L-Histidinol phosphate. L-Histidinol phosphate + 2-Oxoglutarate <=> 3-(Imidazol-4-yl)-2-oxopropyl phosphate + L-Glutamate (R03243, EC 2.6.1.9). Catalysed by histidinol-phosphate aminotransferase: SUTMEG_11290.
- 3-Methyl-2-oxobutanoic acid => alpha-Isopropylmalate. alpha-Isopropylmalate + CoA <=> Acetyl-CoA + 3-Methyl-2-oxobutanoic acid + H2O (R01213, EC 2.3.3.13). Catalysed by 2-isopropylmalate synthase: leuA (SUTMEG_17240).
- alpha-Isopropylmalate => (2R,3S)-3-Isopropylmalate. (2R,3S)-3-Isopropylmalate <=> alpha-Isopropylmalate (R10170, EC 4.2.1.33). Catalysed by 3-isopropylmalate/(R)-2-methylmalate dehydratase large subunit: leuC; 3-isopropylmalate/(R)-2-methylmalate dehydratase small subunit: leuD.
- (2R,3S)-3-Isopropylmalate => 4-Methyl-2-oxopentanoate. (2R,3S)-3-Isopropylmalate + NAD+ <=> 4-Methyl-2-oxopentanoate + CO2 + NADH + H+ (R10052, EC 1.1.1.85). Catalysed by 3-isopropylmalate dehydrogenase: leuB.
- L-Threonine <=> Glycine. L-Threonine <=> Glycine + Acetaldehyde (R00751, EC 4.1.2.48). Catalysed by threonine aldolase: SUTMEG_11520.
- Glycine <=> L-Serine. 5,10-Methylenetetrahydrofolate + Glycine + H2O <=> Tetrahydrofolate + L-Serine (R00945, EC 2.1.2.1). Catalysed by glycine hydroxymethyltransferase: glyA1 (SUTMEG_03680).
- L-Serine => Pyruvate. L-Serine <=> Pyruvate + Ammonia (R00220, EC 4.3.1.17). Catalysed by L-serine dehydratase: sdaB (SUTMEG_04900).
- (S)-1-Pyrroline-5-carboxylate => L-Proline. L-Proline + NAD+ <=> (S)-1-Pyrroline-5-carboxylate + NADH + H+ (R01248, EC 1.5.1.2). Catalysed by pyrroline-5-carboxylate reductase: proC.

## Modules complete in this genome
- Phenylalanine biosynthesis, chorismate => phenylpyruvate => phenylalanine (M00024)
- Tyrosine biosynthesis, chorismate => HPP => tyrosine (M00025)
- PRPP biosynthesis, ribose-5P => PRPP (M00005)
- Proline biosynthesis, glutamate => proline (M00015)
- Leucine biosynthesis, 2-oxoisovalerate => 2-oxoisocaproate (M00432)
- Arginine biosynthesis, ornithine => arginine (M00844)
